iMC1010v2 (hscotthinton/COBRA-Matlab_Metabolic_Modeling_Course): Putative
Organism: Escherichia coli str. K-12 substr. MG1655
3 reactions and 5 genes.

1. N-acetyl-D-mannosamine kinase, EC 2.7.1.60
   N-Acetyl-D-mannosamine + ATP -> N-Acetyl-D-mannosamine 6-phosphate + ADP + H+  (cytosol)
   Genes: nanK
   Evidence: PMID 9864311
   Note: JLR - Kegg R02705

2. N-acetylmannosamine 6-phosphate epimerase
   N-Acetyl-D-mannosamine 6-phosphate -> N-Acetyl-D-glucosamine 6-phosphate  (cytosol)
   Genes: nanE
   Evidence: PMID 9864311

3. Carbamate kinase, EC 2.7.2.2
   ATP + CO2 + Ammonium -> ADP + Carbamoyl phosphate + 2 H+  (cytosol)
   Genes: (ybcF) or (yahI) or (yqeA)

Genes: nanE, nanK, ybcF, yahI, yqeA